AGORA2 Enterococcus faecalis 7330245 2: Arginine and proline metabolism
Organism: Enterococcus faecalis 7330245 2
14 reactions and 17 genes.

reaction | equation | compartment | EC | gene rule | PMID
5-deoxyadenosine nuclosidase | 5-Deoxyadenosine + Water → 5-deoxyribose + Adenine | cytosol | - | - | -
Adenosylmethionine Decarboxylase | S-Adenosyl-L-methionine + proton → S-Adenosylmethioninamine + Carbon dioxide | cytosol | 4.1.1.50 | - | -
Agmantine deiminase | agmatinium(2+) + Water → N-Carbamoylputrescine + Ammonium | cytosol | 3.5.3.12 | Q9U_RS06635 | -
Arginine deiminase | L-arginine + Water → L-citrulline + Ammonium | cytosol | 3.5.3.6 | Q9U_RS04440 | -
Carbamate kinase | ATP + Carbon dioxide + Ammonium ⇌ ADP + Carbamoyl phosphate + 2 proton | cytosol | 2.7.2.2 | Q9U_RS06640 or Q9U_RS14950 or Q9U_RS04450 or Q9U_RS05675 | -
L-Erythro-4-Hydroxyglutamate:2-Oxoglutarate Aminotransferase | 2-Oxoglutarate + erythro-4-hydroxy-L-glutamate(1-) → 4-hydroxy-2-oxoglutarate(2-) + L-glutamate | cytosol | 2.6.1.1 | Q9U_RS07385 or Q9U_RS14175 | -
2-dehydro-3-deoxy-phosphogluconate aldolase | 4-hydroxy-2-oxoglutarate(2-) ⇌ glyoxylate + Pyruvate | cytosol | 4.1.2.14 | (Q9U_RS05855 or Q9U_RS17615) and (Q9U_RS05855 or Q9U_RS17615) | -
glutamate 5-kinase | ATP + L-glutamate → ADP + L-Glutamate 5-phosphate | cytosol | 2.7.2.11 | 1151200.3.78.peg | -
Glutamate-5-semialdehyde dehydrogenase, reversible | L-Glutamate 5-phosphate + proton + Nicotinamide adenine dinucleotide phosphate - reduced ⇌ L-Glutamate 5-semialdehyde + Nicotinamide adenine dinucleotide phosphate + hydrogenphosphate | cytosol | 1.2.1.41 | 1151200.3.77.peg | -
ornithine transacetylase | N(2)-acetyl-L-ornithine + L-glutamate ⇌ N-acetyl-L-glutamate(2-) + Ornithine | cytosol | 2.3.1.35 | 1151200.3.2293_17.peg or 1151200.3.2874_17.peg | -
ornithine transaminase | 2-Oxoglutarate + Ornithine → L-Glutamate 5-semialdehyde + L-glutamate | cytosol | 2.6.1.13 | - | -
methylthioadenosine nucleosidase | 5-Methylthioadenosine + Water → 5-Methylthio-D-ribose + Adenine | cytosol | 3.2.2.16 | Q9U_RS15505 and Q9U_RS15505 | -
L-ProlineNADP+ 5-oxidoreductase | Nicotinamide adenine dinucleotide phosphate + L-proline ⇌ 1-Pyrroline-5-carboxylate + 2 proton + Nicotinamide adenine dinucleotide phosphate - reduced | cytosol | 1.5.1.2 | Q9U_RS07720 or Q9U_RS14420 | -
L-ProlineNAD+ 5-Oxidoreductase | Nicotinamide adenine dinucleotide + L-proline → 1-Pyrroline-5-carboxylate + 2 proton + Nicotinamide adenine dinucleotide - reduced | cytosol | 1.5.1.2, 1.5.99.8 | Q9U_RS14420 or Q9U_RS07720 | -